One subsystem of AGORA2 Escherichia coli KTE192, a genome-scale metabolic model of Escherichia coli KTE192, version 2.01: 12 reactions and 17 genes.

reaction | equation | compartment | EC | gene rule | PMID
Alanine Racemase | L-alanine ⇌ D-alanine | cytosol | 5.1.1.1 | 1181738.3.87.peg or 1181738.3.1716.peg | -
D-alanine--D-alanine ligase (EC 6.3.2.4) | 2 D-alanine + ATP → ADP + D-Alanyl-D-alanine + H+ + phosphate | cytosol | 6.3.2.4 | - | -
D-Amino acid dehydrogenase | D-alanine + FAD + H2O → FADH2 + Ammonium + Pyruvate | cytosol | 1.4.99.1 | A13U_RS13805 or WP_001266902.1 | -
N-Acetyl-L-Aspartate Amidohydrolase | N-acetyl-L-aspartate(2-) + H2O → Acetate + L-aspartate | cytosol | 3.5.1.15 | A13U_RS11200 | -
Argininosuccinate Synthase | L-aspartate + ATP + L-citrulline → AMP + N(omega)-(L-Arginino)succinate + H+ + Diphosphate | cytosol | 6.3.4.5 | 1181738.3.3717_23.peg | -
Argininosuccinate Lyase | N(omega)-(L-Arginino)succinate ⇌ L-arginine + Fumarate | cytosol | 4.3.2.1 | 1181738.3.1675_25.peg or 1181738.3.4566_26.peg | -
Asparagine Synthase (Glutamine-Hydrolysing) | L-aspartate + ATP + L-glutamine + H2O → AMP + L-asparagine + L-glutamate + H+ + Diphosphate | cytosol | 6.3.5.4 | 1181738.3.1190_11.peg | -
L Aspartate ammonia ligase ADP forming | L-aspartate + ATP + Ammonium ⇌ ADP + L-asparagine + H+ + phosphate | cytosol | - | A13U_RS05125 | -
L-Asparagine Amidohydrolase / Cyanoamino Acid Metabolism / Nitrogen Metabolism Ec:3.5.1.1 Ec:3.5.1.38 | L-asparagine + H2O → L-aspartate + Ammonium | cytosol | 3.5.1.38 | 1181738.3.2266_16.peg or 1181738.3.3466_15.peg | -
asparagine synthetase | L-aspartate + ATP + Ammonium → AMP + L-asparagine + H+ + Diphosphate | cytosol | 6.3.1.1 | 1181738.3.4332.peg | -
L-aspartase | L-aspartate → Fumarate + Ammonium | cytosol | 4.3.1.1 | A13U_RS20940 or WP_000069437.1 | -
Aspartate Transaminase | 2-Oxoglutarate + L-aspartate ⇌ L-glutamate + Oxaloacetate | cytosol | 2.6.1.1 | 1181738.3.1489.peg or 1181738.3.455.peg | -

Genes: 1181738.3.87.peg, 1181738.3.1716.peg, 1181738.3.1675_25.peg, 1181738.3.4566_26.peg, 1181738.3.3717_23.peg, 1181738.3.1190_11.peg, 1181738.3.4332.peg, A13U_RS05125, A13U_RS20940, WP_000069437.1, 1181738.3.1489.peg, 1181738.3.455.peg, A13U_RS13805, WP_001266902.1, A13U_RS11200, 1181738.3.2266_16.peg, 1181738.3.3466_15.peg

Subsystem: Alanine and aspartate metabolism